# Cardiolipin Biosynthesis CL(i-13:0/a-25:0/a-25:0/i-21:0) (SMP0056666, PW057584)

Organism: Homo sapiens
Category: Disease

## Summary
Cardiolipin (CL) is an important component of the inner mitochondrial membrane where it constitutes about 20% of the total lipid composition. It is essential for the optimal function of numerous enzymes that are involved in mitochondrial energy metabolism. (Wikipedia) Cardiolipin biosynthesis occurs mainly in the mitochondria, but there also exists an alternative synthesis route for CDP-diacylglycerol that takes place in the endoplasmic reticulum. This second route may supplement this pathway. All membrane-localized enzymes are coloured dark green in the image. First, dihydroxyacetone phosphate (or glycerone phosphate) from glycolysis is used by the cytosolic enzyme glycerol-3-phosphate dehydrogenase [NAD(+)] to synthesize sn-glycerol 3-phosphate. Second, the mitochondrial outer membrane enzyme glycerol-3-phosphate acyltransferase esterifies an acyl-group to the sn-1 position of sn-glycerol 3-phosphate to form 1-acyl-sn-glycerol 3-phosphate (lysophosphatidic acid or LPA). Third, the enzyme 1-acyl-sn-glycerol-3-phosphate acyltransferase converts LPA into phosphatidic acid (PA or 1,2-diacyl-sn-glycerol 3-phosphate) by esterifying an acyl-group to the sn-2 position of the glycerol backbone. PA is then transferred to the inner mitochondrial membrane to continue cardiolipin synthesis. Fourth, magnesium-dependent phosphatidate cytidylyltransferase catalyzes the conversion of PA into CDP-diacylglycerol. Fifth, CDP-diacylglycerol--glycerol-3-phosphate 3-phosphatidyltransferase synthesizes phosphatidylglycerophosphate (PGP). Sixth, phosphatidylglycerophosphatase and protein-tyrosine phosphatase dephosphorylates PGP to form phosphatidylglycerol (PG). Last, cardiolipin synthase catalyzes the synthesis of cardiolipin by transferring a phosphatidyl group from a second CDP-diacylglycerol to PG. It requires a divalent metal cation cofactor. Newly synthesized cardiolipins undergo remodeling, a process carried out by the enzyme tafazzin. A mutated tafazzin gene disrupts this post-synthetic remodeling and causes Barth syndrome (BTHS), an X-linked human disease (PMID: 16973164). BTHS patients seem to lack acyl specificity and consequently, many potential cardiolipin species can exist (PMID: 16226238).

## Steps
1. NADH + Dihydroxyacetone phosphate + Hydrogen Ion => NAD + Glycerol 3-phosphate; catalysed by Glycerol-3-phosphate dehydrogenase [NAD(+)], cytoplasmic (GPD1)
2. Isotridecanoyl-CoA + Glycerol 3-phosphate => Coenzyme A + LPA(i-13:0/0:0); catalysed by Glycerol-3-phosphate acyltransferase 1, mitochondrial (GPAM)
3. LPA(i-13:0/0:0) + Anteisopentacosanoyl-CoA => Coenzyme A + PA(i-13:0/a-25:0); catalysed by 1-acyl-sn-glycerol-3-phosphate acyltransferase epsilon (AGPAT5)
4. Cytidine triphosphate + PA(i-13:0/a-25:0) => CDP-DG(i-13:0/a-25:0) + Pyrophosphate; catalysed by Phosphatidate cytidylyltransferase 2 (CDS2); EC 2.7.7.41
5. CDP-DG(i-13:0/a-25:0) + Glycerol 3-phosphate => Cytidine monophosphate + PGP(i-13:0/a-25:0); catalysed by CDP-diacylglycerol--glycerol-3-phosphate 3-phosphatidyltransferase, mitochondrial (PGS1); EC 2.7.8.5
6. Water + PGP(i-13:0/a-25:0) => PG(i-13:0/a-25:0) + Phosphate; catalysed by Phosphatidylglycerophosphatase and protein-tyrosine phosphatase 1 (PTPMT1)
7. PG(i-13:0/a-25:0) + CDP-DG(a-25:0/i-21:0) => Cytidine monophosphate + CL(i-13:0/a-25:0/a-25:0/i-21:0); catalysed by Cardiolipin synthase (CRLS1)

## Linked pathways
Glycolysis via Dihydroxyacetone phosphate

## Proteins
Phosphatidate cytidylyltransferase 2 (CDS2, O95674); Cardiolipin synthase (CRLS1, Q9UJA2); CDP-diacylglycerol--glycerol-3-phosphate 3-phosphatidyltransferase, mitochondrial (PGS1, Q32NB8); Glycerol-3-phosphate acyltransferase 1, mitochondrial (GPAM, Q9HCL2); Glycerol-3-phosphate dehydrogenase [NAD(+)], cytoplasmic (GPD1, P21695); Phosphatidylglycerophosphatase and protein-tyrosine phosphatase 1 (PTPMT1, Q8WUK0); 1-acyl-sn-glycerol-3-phosphate acyltransferase epsilon (AGPAT5, Q9NUQ2)

## Metabolites
Anteisopentacosanoyl-CoA; CDP-DG(a-25:0/i-21:0); CDP-DG(i-13:0/a-25:0); CL(i-13:0/a-25:0/a-25:0/i-21:0); Coenzyme A; Cytidine monophosphate; Cytidine triphosphate; Dihydroxyacetone phosphate; Glycerol 3-phosphate; Hydrogen Ion; Isotridecanoyl-CoA; LPA(i-13:0/0:0); NAD; NADH; PA(i-13:0/a-25:0); PG(i-13:0/a-25:0); PGP(i-13:0/a-25:0); Phosphate; Pyrophosphate; Water

## References
PMID 16678169, PMID 21173190, PMID 22409430, PMID 18238778, PMID 16460752, PMID 24549054, PMID 7772607, PMID 14702039, PMID 17974005